One subsystem of KBase model GCF_000463505.1, a genome-scale metabolic model of Streptococcus anginosus C238: 13 reactions and 11 genes.
The model file names no subsystems; reactions are grouped by the subsystem or pathway that their identifiers have in BiGG, VMH, KEGG or MetaCyc, so a group may be only a fragment of its pathway.

1. ATP:L-aspartate 4-phosphotransferase, EC 2.7.2.4
   ATP + L-Aspartate <-> ADP + 4-Phospho-L-aspartate  (cytosol)
   Genes: SANR_RS01525
   KEGG R00480

2. L-Aspartate-4-semialdehyde:NADP+ oxidoreductase (phosphorylating), EC 1.2.1.11
   NADPH + H+ + 4-Phospho-L-aspartate -> NADP + Phosphate + L-Aspartate4-semialdehyde  (cytosol)
   Genes: SANR_RS06205
   KEGG R02291

3. L-Homoserine:NAD+ oxidoreductase, EC 1.1.1.3
   NAD + L-Homoserine <-> NADH + H+ + L-Aspartate4-semialdehyde  (cytosol)
   Genes: SANR_RS05820
   KEGG R01773

4. L-Homoserine:NADP+ oxidoreductase, EC 1.1.1.3
   NADP + L-Homoserine <-> NADPH + H+ + L-Aspartate4-semialdehyde  (cytosol)
   Genes: SANR_RS05820
   KEGG R01775

5. ATP:(R)-glycerate 3-phosphotransferase, EC 2.7.1.31
   ATP + Glycerate <-> ADP + H+ + 3-Phosphoglycerate  (cytosol)
   Genes: SANR_RS02170 and SANR_RS03720
   KEGG R01514

6. ATP:L-homoserine O-phosphotransferase, EC 2.7.1.39
   ATP + L-Homoserine <-> ADP + H+ + O-Phospho-L-homoserine  (cytosol)
   Genes: SANR_RS05815
   KEGG R01771

7. O-phospho-L-homoserine phosphate-lyase (adding water;L-threonine-forming), EC 4.2.3.1, 4.2.99.2
   H2O + O-Phospho-L-homoserine -> Phosphate + L-Threonine  (cytosol)
   Genes: SANR_RS00535
   KEGG R01466

8. L-threonine acetaldehyde-lyase (glycine-forming), EC 4.1.2.5
   L-Threonine -> Glycine + Acetaldehyde  (cytosol)
   KEGG R00751

9. 5,10-Methylenetetrahydrofolate:glycine hydroxymethyltransferase, EC 2.1.2.1
   H2O + Glycine + 5-10-Methylenetetrahydrofolate <-> L-Serine + Tetrahydrofolate  (cytosol)
   Genes: SANR_RS05100
   KEGG R00945

10. L-serine ammonia-lyase, EC 4.2.1.13, 4.3.1.17, 4.3.1.19
   L-Serine -> NH3 + Pyruvate  (cytosol)
   Genes: SANR_RS10805 and SANR_RS10800
   KEGG R00220

11. Succinyl-CoA:glycine C-succinyl-transferase(decarboxylating), EC 2.3.1.37
   Glycine + H+ + Succinyl-CoA -> CoA + CO2 + 5-Aminolevulinate  (cytosol)
   KEGG R00830

12. O-phospho-L-serine phosphohydrolase, EC 3.1.3.3
   H2O + phosphoserine -> Phosphate + L-Serine  (cytosol)
   Genes: SANR_RS03715
   KEGG R00582

13. L-Serine:pyruvate aminotransferase, EC 2.6.1.51
   L-Alanine + Hydroxypyruvate -> Pyruvate + L-Serine  (cytosol)
   KEGG R00585

Genes: SANR_RS10805, SANR_RS10800, SANR_RS01525, SANR_RS02170, SANR_RS03720, SANR_RS05100, SANR_RS05820, SANR_RS06205, SANR_RS05815, SANR_RS03715, SANR_RS00535

Subsystem: Glycine, serine and threonine metabolism